# Cardiolipin Biosynthesis CL(22:5(7Z,10Z,13Z,16Z,19Z)/18:1(9Z)/20:3(11Z,14Z,17Z)/20:3(11Z,14Z,17Z)) (SMP0701130)

Organism: Rattus norvegicus
Category: Metabolite Pathway / Metabolic

## Description
Cardiolipin (CL) is an important component of the inner mitochondrial membrane where it constitutes about 20% of the total lipid composition. It is essential for the optimal function of numerous enzymes that are involved in mitochondrial energy metabolism (Wikipedia). Cardiolipin biosynthesis occurs mainly in the mitochondria, but there also exists an alternative synthesis route for CDP-diacylglycerol that takes place in the endoplasmic reticulum. This second route may supplement this pathway. All membrane-localized enzymes are coloured dark green in the image. First, dihydroxyacetone phosphate (or glycerone phosphate) from glycolysis is used by the cytosolic enzyme glycerol-3-phosphate dehydrogenase [NAD(+)] to synthesize sn-glycerol 3-phosphate. Second, the mitochondrial outer membrane enzyme glycerol-3-phosphate acyltransferase esterifies an acyl-group to the sn-1 position of sn-glycerol 3-phosphate to form 1-acyl-sn-glycerol 3-phosphate (lysophosphatidic acid or LPA). Third, the enzyme 1-acyl-sn-glycerol-3-phosphate acyltransferase converts LPA into phosphatidic acid (PA or 1,2-diacyl-sn-glycerol 3-phosphate) by esterifying an acyl-group to the sn-2 position of the glycerol backbone. PA is then transferred to the inner mitochondrial membrane to continue cardiolipin synthesis. Fourth, magnesium-dependent phosphatidate cytidylyltransferase catalyzes the conversion of PA into CDP-diacylglycerol. Fifth, CDP-diacylglycerol--glycerol-3-phosphate 3-phosphatidyltransferase synthesizes phosphatidylglycerophosphate (PGP). Sixth, phosphatidylglycerophosphatase and protein-tyrosine phosphatase dephosphorylates PGP to form phosphatidylglycerol (PG). Last, cardiolipin synthase catalyzes the synthesis of cardiolipin by transferring a phosphatidyl group from a second CDP-diacylglycerol to PG. It requires a divalent metal cation cofactor.

## References
PMID 15057822, PMID 22673903, PMID 15489334, PMID 15632090